One subsystem of 2702.422 (emmamglass/bacterialvaginosis_interactions), a genome-scale metabolic model of Gardnerella vaginalis: 14 reactions and 14 genes.
The model file names no subsystems; reactions are grouped by the subsystem or pathway that their identifiers have in BiGG, VMH, KEGG or MetaCyc, so a group may be only a fragment of its pathway.
Identifiers like gvg:HMPREF0421_21086 are KEGG genes, often of other species, which seem to stand in for this genome's matching genes.

1. ATP:shikimate 3-phosphotransferase, EC 2.7.1.71
   Shikimate + ATP <-> 3-phosphoshikimate + ADP + H+  (cytosol)
   Genes: gvg:HMPREF0421_21086

2. 3-Phosphoshikimate 1-Carboxyvinyltransferase, EC 2.5.1.19
   Phosphoenolpyruvate + 3-phosphoshikimate -> 5-O--1-Carboxyvinyl-3-phosphoshikimate + Phosphate  (cytosol)
   Genes: gvh:HMPREF9231_0977

3. Chorismate Synthase, EC 4.2.3.5
   5-O--1-Carboxyvinyl-3-phosphoshikimate -> Phosphate + Chorismate  (cytosol)
   Genes: gvg:HMPREF0421_21087

4. Chorismate Mutase, EC 5.4.99.5
   Chorismate -> Prephenate  (cytosol)
   Genes: gvh:HMPREF9231_1339 or gvh:HMPREF9231_0415 or jar:G7057_06415

5. Prephenate Dehydratase, EC 4.2.1.51, 4.2.1.91
   Prephenate + H+ -> H2O + CO2 + Phenylpyruvate  (cytosol)
   Genes: vbr:A6E01_16510 or gvh:HMPREF9231_0415 or bbay:A4V04_08065

6. Prephenate Dehydrogenase, EC 1.3.1.12
   NAD + Prephenate -> NADH + CO2 + p-hydroxyphenylpyruvate  (cytosol)
   Genes: gvh:HMPREF9231_0416

7. Shikimate 5-Dehydrogenase, EC 1.1.1.25, 1.1.1.282
   NADP + Shikimate <-> 3-Dehydroshikimate + NADPH + H+  (cytosol)
   Genes: ptp:RCA23_c30470 or gvg:HMPREF0421_20764

8. 3-DEHYDROQUINATE-DEHYDRATASE-RXN, EC 4.2.1.10
   5-Dehydroquinate <-> H2O + 3-Dehydroshikimate  (cytosol)
   Genes: gvg:HMPREF0421_21085

9. Dahpsyn-Rxn.N, EC 2.5.1.54, 4.1.2.15
   H2O + Phosphoenolpyruvate + D-Erythrose4-phosphate -> Phosphate + DAHP  (cytosol)
   Genes: gvg:HMPREF0421_20347

10. 3-Dehydroquinate-Synthase-Rxn.D, EC 4.2.3.4
   DAHP -> 5-Dehydroquinate + Phosphate  (cytosol)
   Genes: gvg:HMPREF0421_21086

11. ANPRT, EC 2.4.2.18
   Anthranilate + PRPP -> N-5-phosphoribosyl-anthranilate + PPi + H+  (cytosol)
   Genes: daa:AKL17_1428

12. N-(5-Phospho-beta-D-ribosyl)anthranilate ketol-isomerase, EC 5.3.1.24
   N-5-phosphoribosyl-anthranilate <-> 1-(2-carboxyphenylamino)-1-deoxyribulose 5-phosphate  (cytosol)

13. 1-(2-Carboxyphenylamino)-1-Deoxy-D-Ribulose-5-Phosphate Carboxy-Lyase(Cyclizing), EC 4.1.1.48
   1-(2-carboxyphenylamino)-1-deoxyribulose 5-phosphate + H+ -> Indoleglycerol phosphate + H2O + CO2  (cytosol)

14. L-Arogenate hydro-lyase (decarboxylating), EC 4.2.1.51, 4.2.1.91
   Pretyrosine + H+ -> H2O + CO2 + L-Phenylalanine  (cytosol)
   Genes: vbr:A6E01_16510 or gvh:HMPREF9231_0415 or bbay:A4V04_08065

Genes: gvg:HMPREF0421_21086, ptp:RCA23_c30470, gvg:HMPREF0421_20764, gvh:HMPREF9231_0977, gvg:HMPREF0421_20347, daa:AKL17_1428, vbr:A6E01_16510, gvh:HMPREF9231_0415, bbay:A4V04_08065, gvh:HMPREF9231_1339, jar:G7057_06415, gvh:HMPREF9231_0416, gvg:HMPREF0421_21087, gvg:HMPREF0421_21085

Subsystem: Phenylalanine, tyrosine and tryptophan biosynthesis